Cholesterol metabolism in Streptococcus pneumoniae 7879 04
Subsystem of AGORA2 Streptococcus pneumoniae 7879 04, a genome-scale metabolic model of Streptococcus pneumoniae 7879 04, version 2.01. It holds 3 reactions and 2 genes.

1. Dimethylallyltranstransferase, EC 2.5.1.1
   Dimethylallyl diphosphate + Isopentenyl diphosphate -> Geranyl diphosphate + Diphosphate  (cytosol)
   Genes: unknown genes and CN42_RS08140
   Rhea 22411; KEGG R01658; MetaNetX MNXR97512

2. Geranyltranstransferase, EC 2.5.1.10
   Geranyl diphosphate + Isopentenyl diphosphate -> Farnesyl diphosphate + Diphosphate  (cytosol)
   Genes: unknown genes and CN42_RS08140 and unknown gene
   Rhea 19364; KEGG R02003; MetaNetX MNXR99634

3. Farnesyltranstransferase (Trans, Trans, Cis-Geranylgeranyl Diphosphate-Generating), EC 2.5.1.-
   Farnesyl diphosphate + Isopentenyl diphosphate -> Diphosphate + trans,trans,cis-Geranylgeranyl diphosphate  (cytosol)
   Genes: CN42_RS04925
   MetaNetX MNXR99666

Genes: CN42_RS08140, CN42_RS04925